# Naphthalene degradation - Sulfitobacter sp. JL08
KEGG pathway suli00626
Organism: Sulfitobacter sp. JL08 (Prokaryotes > Bacteria > Alphaproteobacteria > Sulfitobacter)
Projected from a reference pathway through KEGG orthologs, so not all of it need apply to this organism.
Class: Metabolism > Xenobiotics biodegradation and metabolism

Reactions:
  1-Hydroxymethylnaphthalene => 1-Naphthaldehyde. 1-Hydroxymethylnaphthalene + NAD+ <=> 1-Naphthaldehyde + NADH + H+ (R06917, EC 1.1.1.1). Catalysed by S-(hydroxymethyl)glutathione dehydrogenase / alcohol dehydrogenase: C1J05_16450, C1J05_03725.
  (2-Naphthyl)methanol => 2-Naphthaldehyde. (2-Naphthyl)methanol + NAD+ <=> 2-Naphthaldehyde + NADH + H+ (R06927, EC 1.1.1.1). Catalysed by S-(hydroxymethyl)glutathione dehydrogenase / alcohol dehydrogenase: C1J05_16450, C1J05_03725.
